Lactobacillus plantarum strain Nizo2257 (Tjmoutinho/Lactobacillus): Reactions with no subsystem (part 2 of 2)
Organism: Lactiplantibacillus plantarum
280 reactions and 248 genes.

- NADPH + H+ + 12-methyl-3-oxo-tetra-decanoyl-ACP → NADP + 12-methyl-3-hydroxy-tetra-decanoyl-ACP in the cytosol. 12-methyl-3-oxo-tetra-decanoyl-ACP:NADP+ oxidoreductase (EC 1.1.1.0), no gene assigned.
- 12-methyl-3-hydroxy-tetra-decanoyl-ACP → H2O + 12-methyl-trans-tetra-dec-2-enoyl-ACP in the cytosol. 12-methyl-3-hydroxy-tetra-decanoyl-ACP hydro-lyase (EC 4.2.1.0), no gene assigned.
- NADH + H+ + 12-methyl-trans-tetra-dec-2-enoyl-ACP → NAD + 12-methyl-tetra-decanoyl-ACP in the cytosol. 12-methyl-trans-tetra-dec-2-enoyl-ACP:NAD+ oxidoreductase (A-specific) (EC 1.3.1.0), encoded by 1590_._232_._peg_._1665.
- Malonyl-acyl-carrierprotein- + 12-methyl-tetra-decanoyl-ACP → CO2 + ACP + 14-methyl-3-oxo-hexa-decanoyl-ACP in the cytosol. 12-methyl-tetra-decanoyl-ACP:malonyl-[acyl-carrier-protein] C-acyltransferase (decarboxylating) (EC 2.3.1.0), encoded by (1590_._232_._peg_._1475 or 1590_._232_._peg_._1675) and 1590_._232_._peg_._1671.
- NADPH + H+ + 14-methyl-3-oxo-hexa-decanoyl-ACP → NADP + 14-methyl-3-hydroxy-hexa-decanoyl-ACP in the cytosol. 14-methyl-3-oxo-hexa-decanoyl-ACP:NADP+ oxidoreductase (EC 1.1.1.0), no gene assigned.
- 14-methyl-3-hydroxy-hexa-decanoyl-ACP → H2O + 14-methyl-trans-hexa-dec-2-enoyl-ACP in the cytosol. 14-methyl-3-hydroxy-hexa-decanoyl-ACP hydro-lyase (EC 4.2.1.0), no gene assigned.
- NADH + H+ + 14-methyl-trans-hexa-dec-2-enoyl-ACP → NAD + 14-methyl-hexa-decanoyl-ACP in the cytosol. 14-methyl-trans-hexa-dec-2-enoyl-ACP:NAD+ oxidoreductase (A-specific) (EC 1.3.1.0), encoded by 1590_._232_._peg_._1665.
- → DNA replication in the cytosol. DNA replication, encoded by 1590_._232_._peg_._1017 and 1590_._232_._peg_._1023 and 1590_._232_._peg_._1708 and 1590_._232_._peg_._1725 and 1590_._232_._peg_._1815 and 1590_._232_._peg_._2569 and 1590_._232_._peg_._2571 and 1590_._232_._peg_._2572 and 1590_._232_._peg_._2575 and 1590_._232_._peg_._2576 and 1590_._232_._peg_._2755 and 1590_._232_._peg_._2762 and 1590_._232_._peg_._2763 and 1590_._232_._peg_._2772 and 1590_._232_._peg_._2797 and 1590_._232_._peg_._2804 and 1590_._232_._peg_._2805 and 1590_._232_._peg_._3123 and 1590_._232_._peg_._589.
- ATP + Guanidinoethyl methyl phosphate ⇌ ADP + H+ + N'-Phosphoguanidinoethyl methyl phosphate in the cytosol. ATP:guanidinoethyyl-methyl-phosphate phosphotransferase (EC 2.7.3.7), encoded by 1590_._232_._peg_._1142.
- ATP + H+ + ribose-5-phosphate ⇌ ADP + Ribose 1,5-bisphosphate in the cytosol. ATP:D-ribose-5-phosphate 1-phosphotransferase (EC 2.7.1.18), encoded by 1590_._232_._peg_._188.
- 24 UDP-glucose + Isopentadecanoyllipoteichoic acid (n=24), linked, unsubstituted ⇌ 24 UDP + Isopentadecanoyllipoteichoic acid (n=24), linked, glucose substituted in the cytosol. isopentadecanoyl-lipoteichoic acid synthesis (n=24), linked, glucose substituted (EC 2.4.1.52), encoded by 1590_._232_._peg_._2408 or 1590_._232_._peg_._509 or 1590_._232_._peg_._510 or 1590_._232_._peg_._511.
- CTP + 1,2-diisohexadecanoyl-sn-glycerol 3-phosphate ⇌ PPi + H+ + CDP-1,2-diisohexadecanoylglycerol in the cytosol. isohexadecanoyl-phosphatidate cytidylyltransferase (EC 2.7.7.41), encoded by 1590_._232_._peg_._668.
- CMP-N-acetylneuraminate + GT1a ⇌ CMP + H+ + GQ1 in the cytosol. rxn03463 (EC 2.4.99.8), encoded by 1590_._232_._peg_._1737.
- H2O + LACT ⇌ D-Glucose + Galactose in the cytosol. Lactose galactohydrolase (EC 3.2.1.108, 3.2.1.23), encoded by 1590_._232_._peg_._3143 or (1590_._232_._peg_._2870 or 1590_._232_._peg_._2871 or 1590_._232_._peg_._2872 or 1590_._232_._peg_._2873) or 1590_._232_._peg_._3144 or (1590_._232_._peg_._2870 or 1590_._232_._peg_._2871 or 1590_._232_._peg_._2872 or 1590_._232_._peg_._2873).
- H2O + Maltopentaose ⇌ D-Glucose + Maltotetraose in the cytosol. Maltodextrin glucosidase (maltopentaose), encoded by 1590_._232_._peg_._1597 or 1590_._232_._peg_._1600 or 1590_._232_._peg_._3231.
- H2O + Maltohexaose ⇌ D-Glucose + Maltopentaose in the cytosol. Maltodextrin glucosidase (maltohexaose), encoded by 1590_._232_._peg_._1597 or 1590_._232_._peg_._1600 or 1590_._232_._peg_._3231.
- H2O + Maltotetraose ⇌ D-Glucose + Amylotriose in the cytosol. Maltodextrin glucosidase (maltotetraose), encoded by 1590_._232_._peg_._1597 or 1590_._232_._peg_._1600 or 1590_._232_._peg_._3231.
- D-Glucose ⇌ D-Fructose in the cytosol. D-glucose aldose-ketose-isomerase (EC 5.3.1.5), encoded by 1590_._232_._peg_._77.
- ATP + D-Fructose ⇌ ADP + H+ + D-fructose-6-phosphate in the cytosol. ATP:D-fructose 6-phosphotransferase (EC 2.7.1.1, 2.7.1.4), encoded by 1590_._232_._peg_._1592 or 1590_._232_._peg_._820.
- ITP + D-fructose-6-phosphate ⇌ H+ + IDP + D-fructose-1,6-bisphosphate in the cytosol. ITP:D-fructose-6-phosphate 1-phosphotransferase (EC 2.7.1.11), encoded by 1590_._232_._peg_._390 or 1590_._232_._peg_._526.
- UTP + D-fructose-6-phosphate ⇌ UDP + H+ + D-fructose-1,6-bisphosphate in the cytosol. UTP:D-fructose-6-phosphate 1-phosphotransferase (EC 2.7.1.11), encoded by 1590_._232_._peg_._390 or 1590_._232_._peg_._526.
- ADP + D-fructose-6-phosphate ⇌ AMP + 2 H+ + D-fructose-1,6-bisphosphate in the cytosol. ADP:D-fructose-6-phosphate 1-phosphotransferase (EC 2.7.1.146), encoded by 1590_._232_._peg_._2681 or 1590_._232_._peg_._301.
- CTP + D-fructose-6-phosphate ⇌ H+ + CDP + D-fructose-1,6-bisphosphate in the cytosol. CTP:D-fructose-6-phosphate 1-phosphotransferase (EC 2.7.1.11), encoded by 1590_._232_._peg_._390 or 1590_._232_._peg_._526.
- NAD + D-mannitol-1-phosphate ⇌ NADH + H+ + D-fructose-6-phosphate in the cytosol. D-Mannitol-1-phosphate:NAD+ 5-oxidoreductase (EC 1.1.1.17), encoded by 1590_._232_._peg_._1243 or 1590_._232_._peg_._1243.
- D-mannose-6-phosphate ⇌ D-fructose-6-phosphate in the cytosol. D-mannose-6-phosphate aldose-ketose-isomerase (EC 5.3.1.8), encoded by 1590_._232_._peg_._185.
- D-glucose-6-phosphate ⇌ D-fructose-6-phosphate in the cytosol. D-glucose-6-phosphate aldose-ketose-isomerase (EC 5.3.1.9), encoded by 1590_._232_._peg_._77.
- H2O + Maltoheptaose ⇌ D-Glucose + Maltohexaose in the cytosol. Maltodextrin glucosidase (maltoheptaose), encoded by 1590_._232_._peg_._1597 or 1590_._232_._peg_._1600 or 1590_._232_._peg_._3231.
- H2O + GA1 ⇌ Galactose + GA2 in the cytosol. Gal-beta1->3GalNAc-beta1->4Gal-beta1->4Glc-beta1->1'Cer galactohydrolase (EC 3.2.1.23), encoded by 1590_._232_._peg_._2870 or 1590_._232_._peg_._2871 or 1590_._232_._peg_._2872 or 1590_._232_._peg_._2873.
- ATP + Nucleoside phosphate ⇌ ADP + NDP in the cytosol. ATP:nucleoside-phosphate phosphotransferase (EC 2.7.4.4), encoded by 1590_._232_._peg_._1728.
- 24 ATP + 24 D-Alanine + Myristoyllipoteichoic acid (n=24), linked, unsubstituted → 24 PPi + 24 AMP + 50 H+ + Myristoyllipoteichoic acid (n=24), linked, D-alanine substituted in the cytosol. myristoyl-lipoteichoic acid synthesis (n=24), unlinked, D-alanine substituted, encoded by 1590_._232_._peg_._698.
- L-Serine + Homocysteine ⇌ H2O + Cystathionine in the cytosol. L-Serine hydro-lyase (adding homocysteine) (EC 4.2.1.22), encoded by 1590_._232_._peg_._1232 or 1590_._232_._peg_._1232.
- CTP + 1,2-ditetradec-7-enoyl-sn-glycerol 3-phosphate ⇌ PPi + H+ + CDP-1,2-ditetradec-7-enoylglycerol in the cytosol. CDP-diacylglycerol synthetase (n-C14:1) (EC 2.7.7.41), encoded by 1590_._232_._peg_._668.
- NADH + H+ + Menaquinone 8 → NAD + Menaquinol 8 in the cytosol. NADH dehydrogenase (menaquinone-8 & 0 protons) (EC 1.6.5.3), encoded by 1590_._232_._peg_._2140.
- NADH + H+ + 2-Demethylmenaquinone 8 ⇌ NAD + 2-Demethylmenaquinol 8 in the cytosol. quinone reductase (EC 1.6.5.2, 1.6.5.3), encoded by 1590_._232_._peg_._2140.
- CMP-N-acetylneuraminate + GD1a ⇌ CMP + H+ + GT1b in the cytosol. rxn03185 (EC 2.4.99.8), encoded by 1590_._232_._peg_._1737.
- NAD + (R)-Mandelate ⇌ NADH + H+ + Benzoylformate in the cytosol. rxn02687 (EC 1.1.1.379, 1.2.1.-), encoded by 1590_._232_._peg_._5.
- ATP + Volemulose ⇌ ADP + Sedoheptulose 1-phosphate in the cytosol. ATP:sedoheptulose 1-phosphotransferase (EC 2.7.1.3), encoded by 1590_._232_._peg_._1199.
- NADH + 2 H+ + Riboflavin ⇌ NAD + Reduced riboflavin in the cytosol. reduced-riboflavin:NAD+ oxidoreductase (EC 1.5.1.30, 1.5.1.41), encoded by 1590_._232_._peg_._1740.
- H+ + ALCTT → CO2 + ACTN in the cytosol. 2-Acetolactate carboxy-lyase (EC 4.1.1.5), encoded by 1590_._232_._peg_._688.
- NAD + TTP ⇌ NADP + H+ + dTDP in the cytosol. NAD kinase (dTTP) (EC 2.7.1.23), encoded by 1590_._232_._peg_._2061.
- H2O + gly-pro-L → Glycine + L-Proline in the cytosol. methionyl aminopeptidase, encoded by 1590_._232_._peg_._1231 or 1590_._232_._peg_._1744.
- CTP + 1,2-diisotetradecanoyl-sn-glycerol 3-phosphate ⇌ PPi + H+ + CDP-1,2-diisotetradecanoylglycerol in the cytosol. isotetradecanoyl-phosphatidate cytidylyltransferase (EC 2.7.7.41), encoded by 1590_._232_._peg_._668.
- L-Lactate + Ubiquinone-8 → Pyruvate + Ubiquinol-8 in the cytosol. lactate oxidation (EC 1.1.2.3), encoded by 1590_._232_._peg_._1511 or 1590_._232_._peg_._1534 or 1590_._232_._peg_._214 or 1590_._232_._peg_._2490 or 1590_._232_._peg_._439.
- TPP + ALCTT ⇌ Pyruvate + 2-Hydroxyethyl-ThPP in the cytosol. 2-Acetolactate pyruvate-lyase (carboxylating) (EC 2.2.1.6), encoded by 1590_._232_._peg_._395.
- H2O + H+ + Biuret ⇌ CO2 + NH3 + Urea in the cytosol. Biuret amidohydrolase (EC 3.5.1.84), encoded by 1590_._232_._peg_._747 or 1590_._232_._peg_._766.
- D-Ribose ⇌ D-Ribulose in the cytosol. D-ribose aldose-ketose-isomerase (EC 5.3.1.20), encoded by 1590_._232_._peg_._1689.
- 24 ATP + 24 D-Alanine + Isopentadecanoyllipoteichoic acid (n=24), linked, unsubstituted → 24 PPi + 24 AMP + 48 H+ + Isopentadecanoyllipoteichoic acid (n=24), linked, D-alanine substituted in the cytosol. isopentadecanoyl-lipoteichoic acid synthesis (n=24), unlinked, D-alanine substituted, encoded by 1590_._232_._peg_._698.
- NADH + H+ + 14-methyl-trans-pentadec-2-enoyl-ACP → NAD + 14-methyl-pentadecanoyl-ACP in the cytosol. 14-methyl-trans-pentadec-2-enoyl-ACP:NAD+ oxidoreductase (A-specific) (EC 1.3.1.0), encoded by 1590_._232_._peg_._1665.
- ATP + NH3 + Undecaprenyl-diphospho-N-acetylmuramoyl-(N-acetylglucosamine)-L-alanyl-D-glutamyl-L-lysyl-D-alanyl-D-alanine → ADP + Phosphate + H+ + Undecaprenyl-diphospho-N-acetylmuramoyl-(N-acetylglucosamine)-L-alanyl-D-glutaminyl-L-lysyl-D-alanyl-D-alanine in the cytosol. Undecaprenyl-diphospho-N-acetylmuramoyl-(N-acetylglucosamine)- (EC 6.3.1.2), encoded by 1590_._232_._peg_._1756 or 1590_._232_._peg_._2823.
- NADH + H+ + 10-methyl-trans-undec-2-enoyl-ACP → NAD + 10-methyl-undecanoyl-ACP in the cytosol. 10-methyl-trans-undec-2-enoyl-ACP:NAD+ oxidoreductase (A-specific) (EC 1.3.1.0), encoded by 1590_._232_._peg_._1665.
- Malonyl-acyl-carrierprotein- + 10-methyl-undecanoyl-ACP → CO2 + ACP + 12-methyl-3-oxo-tridecanoyl-ACP in the cytosol. 10-methyl-undecanoyl-ACP:malonyl-[acyl-carrier-protein] C-acyltransferase (decarboxylating) (EC 2.3.1.0), encoded by (1590_._232_._peg_._1475 or 1590_._232_._peg_._1675) and 1590_._232_._peg_._1671.
- NADH + H+ + 6-methyl-trans-hept-2-enoyl-ACP → NAD + 6-methyl-heptanoyl-ACP in the cytosol. 6-methyl-trans-hept-2-enoyl-ACP:NAD+ oxidoreductase (A-specific) (EC 1.3.1.0), encoded by 1590_._232_._peg_._1665.
- Malonyl-acyl-carrierprotein- + 6-methyl-heptanoyl-ACP → CO2 + ACP + 8-methyl-3-oxo-nonanoyl-ACP in the cytosol. 6-methyl-heptanoyl-ACP:malonyl-[acyl-carrier-protein] C-acyltransferase (decarboxylating) (EC 2.3.1.0), encoded by (1590_._232_._peg_._1475 or 1590_._232_._peg_._1675) and 1590_._232_._peg_._1671.
- H+ + dATP + GMP ⇌ GDP + dADP in the cytosol. guanylate kinase (GMP:dATP), encoded by 1590_._232_._peg_._1728.
- NAD + 5beta-Cholestane-3alpha,7alpha,26-triol ⇌ NADH + H+ + 3alpha,7alpha-Dihydroxy-5beta-cholestan-26-al in the cytosol. rxn03282 (EC 1.1.1.1), encoded by 1590_._232_._peg_._1264 or 1590_._232_._peg_._1309 or 1590_._232_._peg_._1553 or 1590_._232_._peg_._1681 or 1590_._232_._peg_._2628.
- H2O + Brachiose → 2 D-Glucose in the cytosol. Isomaltose 6-alpha-D-glucanohydrolase (EC 3.2.1.10), encoded by 1590_._232_._peg_._1597 or 1590_._232_._peg_._1600 or 1590_._232_._peg_._3231.
- → RNA transcription in the cytosol. RNA transcription, encoded by 1590_._232_._peg_._1709 and 1590_._232_._peg_._2544 and 1590_._232_._peg_._2545 and 1590_._232_._peg_._2578 and 1590_._232_._peg_._350 and 1590_._232_._peg_._383 and 1590_._232_._peg_._384 and 1590_._232_._peg_._675 and 1590_._232_._peg_._899.
- 2 PPi + 2 H+ + Dehydrosqualene → 2 Farnesyldiphosphate in the cytosol. farnesyl-diphosphate:farnesyl-diphosphate farnesyltransferase (4,4'-diapophytoene forming) (EC 2.5.1.96), encoded by 1590_._232_._peg_._3257.
- H2O + N-Methylhexanamide ⇌ Methanamine + Hexanoate in the cytosol. N-Methylhexanamide amidohydrolase (EC 3.5.1.39), encoded by 1590_._232_._peg_._255.
- CTP + 1,2-didodecanoyl-sn-glycerol 3-phosphate ⇌ PPi + H+ + CDP-1,2-didodecanoylglycerol in the cytosol. CDP-diacylglycerol synthetase (n-C12:0) (EC 2.7.7.41), encoded by 1590_._232_._peg_._668.
- alpha-D-Hexose 1-phosphate ⇌ alpha-D-Hexose 6-phosphate in the cytosol. alpha-D-Hexose 1-phosphate 1,6-phosphomutase (EC 5.4.2.2), encoded by 1590_._232_._peg_._2521 or 1590_._232_._peg_._2551 or 1590_._232_._peg_._2995.
- H2O + NAD + Aminoacetaldehyde → NADH + Glycine + 2 H+ in the cytosol. aldehyde dehydrogenase (aminoacetaldehyde, NAD), encoded by 1590_._232_._peg_._2537.
- 24 ATP + 24 D-Alanine + Isotetradecanoyllipoteichoic acid (n=24), linked, unsubstituted → 24 PPi + 24 AMP + 48 H+ + Isotetradecanoyllipoteichoic acid (n=24), linked, D-alanine substituted in the cytosol. isotetradecanoyl-lipoteichoic acid synthesis (n=24), unlinked, D-alanine substituted, encoded by 1590_._232_._peg_._698.
- H2O + Ala-Leu → L-Alanine + L-Leucine in the cytosol. aminopeptidase (EC 3.4.13.18), encoded by 1590_._232_._peg_._1231 or 1590_._232_._peg_._1744.
- NAD + Secondary alcohol ⇌ NADH + H+ + Ketone in the cytosol. Secondary_alcohol:NAD+ oxidoreductase (EC 1.1.1.1), encoded by 1590_._232_._peg_._1264 or 1590_._232_._peg_._1309 or 1590_._232_._peg_._1553 or 1590_._232_._peg_._1681 or 1590_._232_._peg_._2628.
- 24 UDP-glucose + Myristoyllipoteichoic acid (n=24), linked, unsubstituted ⇌ 24 UDP + Myristoyllipoteichoic acid (n=24), linked, glucose substituted in the cytosol. myristoyl-lipoteichoic acid synthesis (n=24), linked, glucose substituted (EC 2.4.1.52), encoded by 1590_._232_._peg_._2408 or 1590_._232_._peg_._509 or 1590_._232_._peg_._510 or 1590_._232_._peg_._511.
- → Protein biosynthesis in the cytosol. Protein biosynthesis, encoded by (1590_._232_._peg_._1000 or 1590_._232_._peg_._1767) and (1590_._232_._peg_._1430 or 1590_._232_._peg_._1565) and (1590_._232_._peg_._2068 or 1590_._232_._peg_._362) and (1590_._232_._peg_._389 or 1590_._232_._peg_._475) and 1590_._232_._peg_._1005 and 1590_._232_._peg_._1006 and 1590_._232_._peg_._1700 and 1590_._232_._peg_._1704 and 1590_._232_._peg_._1716 and 1590_._232_._peg_._1724 and 1590_._232_._peg_._1745 and 1590_._232_._peg_._1747 and 1590_._232_._peg_._1776 and 1590_._232_._peg_._1777 and 1590_._232_._peg_._1811 and 1590_._232_._peg_._1812 and 1590_._232_._peg_._1814 and 1590_._232_._peg_._1983 and 1590_._232_._peg_._1999 and 1590_._232_._peg_._229 and 1590_._232_._peg_._237 and 1590_._232_._peg_._2566 and 1590_._232_._peg_._2568 and 1590_._232_._peg_._2570 and 1590_._232_._peg_._2577 and 1590_._232_._peg_._276 and 1590_._232_._peg_._2836 and 1590_._232_._peg_._3118 and 1590_._232_._peg_._3119 and 1590_._232_._peg_._3120 and 1590_._232_._peg_._336 and 1590_._232_._peg_._337 and 1590_._232_._peg_._349 and 1590_._232_._peg_._351 and 1590_._232_._peg_._352 and 1590_._232_._peg_._356 and 1590_._232_._peg_._357 and 1590_._232_._peg_._358 and 1590_._232_._peg_._359 and 1590_._232_._peg_._360 and 1590_._232_._peg_._361 and 1590_._232_._peg_._363 and 1590_._232_._peg_._364 and 1590_._232_._peg_._365 and 1590_._232_._peg_._366 and 1590_._232_._peg_._367 and 1590_._232_._peg_._368 and 1590_._232_._peg_._369 and 1590_._232_._peg_._370 and 1590_._232_._peg_._371 and 1590_._232_._peg_._372 and 1590_._232_._peg_._373 and 1590_._232_._peg_._374 and 1590_._232_._peg_._375 and 1590_._232_._peg_._376 and 1590_._232_._peg_._380 and 1590_._232_._peg_._381 and 1590_._232_._peg_._427 and 1590_._232_._peg_._432 and 1590_._232_._peg_._467 and 1590_._232_._peg_._515 and 1590_._232_._peg_._590 and 1590_._232_._peg_._591 and 1590_._232_._peg_._663 and 1590_._232_._peg_._724 and 1590_._232_._peg_._901 and 1590_._232_._peg_._902 and 1590_._232_._peg_._910 and 1590_._232_._peg_._917 and 1590_._232_._peg_._918 and 1590_._232_._peg_._982 and 1590_._232_._peg_._994 and 1590_._232_._peg_._995.
- H2O + NAD + Glyoxalate ⇌ NADH + 2 H+ + Oxalate in the cytosol. aldehyde dehydrogenase (glyoxylate, NAD), encoded by 1590_._232_._peg_._2537.
- CTP + 1,2-dihexadec-9-enoyl-sn-glycerol 3-phosphate ⇌ PPi + H+ + CDP-1,2-dihexadec-9-enoylglycerol in the cytosol. CDP-diacylglycerol synthetase (n-C16:1) (EC 2.7.7.41), encoded by 1590_._232_._peg_._668.
- CTP + 1,2-dianteisopentadecanoyl-sn-glycerol 3-phosphate ⇌ PPi + H+ + CDP-1,2-dianteisopentadecanoylglycerol in the cytosol. anteisopentadecanoyl-phosphatidate cytidylyltransferase (EC 2.7.7.41), encoded by 1590_._232_._peg_._668.
- 24 ATP + 24 D-Alanine + Palmitoyllipoteichoic acid (n=24), linked, unsubstituted → 24 PPi + 24 AMP + 48 H+ + Palmitoyllipoteichoic acid (n=24), linked, D-alanine substituted in the cytosol. palmitoyl-lipoteichoic acid synthesis (n=24), unlinked, D-alanine substituted, encoded by 1590_._232_._peg_._698.
- 24 ATP + 24 D-Alanine + Isohexadecanoyllipoteichoic acid (n=24), linked, unsubstituted → 24 PPi + 24 AMP + 48 H+ + Isohexadecanoyllipoteichoic acid (n=24), linked, D-alanine substituted in the cytosol. isohexadecanoyl-lipoteichoic acid synthesis (n=24), unlinked, D-alanine substituted, encoded by 1590_._232_._peg_._698.
- 5 H2O + Dextrin → 6 D-Glucose in the cytosol. Maltodextrin glucosidase (dextrin), encoded by 1590_._232_._peg_._1597 or 1590_._232_._peg_._1600 or 1590_._232_._peg_._3231.
- 24 UDP-glucose + Anteisopentadecanoyllipoteichoic acid (n=24), linked, unsubstituted ⇌ 24 UDP + Anteisopentadecanoyllipoteichoic acid (n=24), linked, glucose substituted in the cytosol. anteisopentadecanoyl-lipoteichoic acid synthesis (n=24), linked, glucose substituted (EC 2.4.1.52), encoded by 1590_._232_._peg_._2408 or 1590_._232_._peg_._509 or 1590_._232_._peg_._510 or 1590_._232_._peg_._511.
- UDP-glucosamine ⇌ UDP-galactosamine in the cytosol. UDPglucosamine 4-epimerase (EC 5.1.3.16), encoded by 1590_._232_._peg_._1027 or 1590_._232_._peg_._1399 or 1590_._232_._peg_._611.
- H2O + Arbutin-6P ⇌ D-glucose-6-phosphate + Quinol in the cytosol. Arbutin 6-phosphate glucohydrolase (EC 3.2.1.86), encoded by 1590_._232_._peg_._1334 or 1590_._232_._peg_._1945 or 1590_._232_._peg_._2176 or 1590_._232_._peg_._2177.
- Phosphate + Trehalose 6-phosphate ⇌ D-glucose-6-phosphate + beta-D-Glucose 1-phosphate in the cytosol. trehalose 6-phosphate:phosphate b-D-glucosyltransferase (EC 2.4.1.216), encoded by 1590_._232_._peg_._2549 or 1590_._232_._peg_._2550 or 1590_._232_._peg_._2994.
- H2O + Salicin-6P → D-glucose-6-phosphate + Saligenin in the cytosol. 6-phospho-beta-glucosidase, encoded by 1590_._232_._peg_._1334 or 1590_._232_._peg_._1945 or 1590_._232_._peg_._2176 or 1590_._232_._peg_._2177.
- Citrate ⇌ Acetate + Oxaloacetate in the cytosol. citrate oxaloacetate-lyase (forming acetate from the pro-S carboxymethyl group of citrate) (EC 4.1.3.6), encoded by 1590_._232_._peg_._1505 or 1590_._232_._peg_._1504 or 1590_._232_._peg_._1506.
- ATP + Phycite ⇌ ADP + D-Erythritol 4-phosphate in the cytosol. ATP:erythritol 4-phosphotransferase (EC 2.7.1.27), encoded by 1590_._232_._peg_._1135 or 1590_._232_._peg_._2102.
- hexadecanoyl-acp + Malonyl-acyl-carrierprotein- → CO2 + ACP + 3-Oxooctodecanoyl-ACP in the cytosol. 3-Oxooctodecanoyl-ACP:malonyl-[acyl-carrier-protein] C-acyltransferase (decarboxylating) (EC 2.3.1.0), encoded by (1590_._232_._peg_._1475 or 1590_._232_._peg_._1675) and 1590_._232_._peg_._1671.
- H2O + 5-Hydroxyisourate → CO2 + H+ + (R)-Allantoin in the cytosol. rxn04132, no gene assigned.
- L-Lactate + Menaquinone 8 → Pyruvate + Menaquinol 8 in the cytosol. L-Lactate dehydrogenase (menaquinone) (EC 1.1.2.3), encoded by 1590_._232_._peg_._1511 or 1590_._232_._peg_._1534 or 1590_._232_._peg_._214 or 1590_._232_._peg_._2490 or 1590_._232_._peg_._439.
- 24 ATP + 24 D-Alanine + Anteisopentadecanoyllipoteichoic acid (n=24), linked, unsubstituted → 24 PPi + 24 AMP + 47 H+ + Anteisopentadecanoyllipoteichoic acid (n=24), linked, D-alanine substituted in the cytosol. anteisopentadecanoyl-lipoteichoic acid synthesis (n=24), unlinked, D-alanine substituted, encoded by 1590_._232_._peg_._698.
- H2O + Se-Adenosylselenohomocysteine ⇌ Adenosine + Selenohomocysteine in the cytosol. Se-Adenosylselenohomocysteine hydrolase (EC 3.3.1.1), encoded by 1590_._232_._peg_._1686.
- L-Serine + Selenohomocysteine ⇌ H2O + Selenocystathionine in the cytosol. L-Serine hydro-lyase (adding homocysteine) (EC 4.2.1.22), encoded by 1590_._232_._peg_._1232.
- ATP + Protein histidine ⇌ ADP + H+ + Protein N-pros-phosphohistidine in the cytosol. ATP:protein-L-histidine N(pi)-phosphotransferase (EC 2.7.13.1), encoded by 1590_._232_._peg_._1618 or 1590_._232_._peg_._2136 or 1590_._232_._peg_._309.
- 24 UDP-glucose + Isotetradecanoyllipoteichoic acid (n=24), linked, unsubstituted ⇌ 24 UDP + Isotetradecanoyllipoteichoic acid (n=24), linked, glucose substituted in the cytosol. isotetradecanoyl-lipoteichoic acid synthesis (n=24), linked, glucose substituted (EC 2.4.1.52), encoded by 1590_._232_._peg_._2408 or 1590_._232_._peg_._509 or 1590_._232_._peg_._510 or 1590_._232_._peg_._511.
- CTP + 1,2-dioctadec-11-enoyl-sn-glycerol 3-phosphate ⇌ PPi + H+ + CDP-1,2-dioctadec-11-enoylglycerol in the cytosol. CDP-diacylglycerol synthetase (n-C18:1) (EC 2.7.7.41), encoded by 1590_._232_._peg_._668.
- CMP-N-acetylneuraminate + GM2 ⇌ CMP + H+ + GD2 in the cytosol. rxn06750 (EC 2.4.99.8), encoded by 1590_._232_._peg_._1737.
- CTP + 1,2-dihexadecanoyl-sn-glycerol 3-phosphate ⇌ PPi + H+ + CDP-1,2-dihexadecanoylglycerol in the cytosol. CDP-diacylglycerol synthetase (n-C16:0) (EC 2.7.7.41), encoded by 1590_._232_._peg_._668.
- Isopentenyldiphosphate + pendp → PPi + H+ + all-trans-Hexaprenyl diphosphate in the cytosol. PPTT (EC 2.5.1.-, 2.5.1.33), encoded by (1590_._232_._peg_._1485 or 1590_._232_._peg_._348) or 1590_._232_._peg_._347.
- Isopentenyldiphosphate + all-trans-Hexaprenyl diphosphate → PPi + H+ + all-trans-Heptaprenyl diphosphate in the cytosol. trans-hexaprenyltranstransferase (EC 2.5.1.-, 2.5.1.30), encoded by (1590_._232_._peg_._1485 or 1590_._232_._peg_._348) and 1590_._232_._peg_._347.
- Isopentenyldiphosphate + all-trans-Heptaprenyl diphosphate → PPi + H+ + Farnesylfarnesylgeraniol in the cytosol. rxn12008 (EC 2.5.1.-), no gene assigned.
- NADH + H+ + 4-methyl-trans-pent-2-enoyl-ACP → NAD + 4-methyl-pentanoyl-ACP in the cytosol. 4-methyl-trans-pent-2-enoyl-ACP:NAD+ oxidoreductase (A-specific) (EC 1.3.1.0), encoded by 1590_._232_._peg_._1665.
- Malonyl-acyl-carrierprotein- + 4-methyl-pentanoyl-ACP → CO2 + ACP + 6-methyl-3-oxo-heptanoyl-ACP in the cytosol. 4-methyl-pentanoyl-ACP:malonyl-[acyl-carrier-protein] C-acyltransferase (decarboxylating) (EC 2.3.1.0), encoded by (1590_._232_._peg_._1475 or 1590_._232_._peg_._1675) and 1590_._232_._peg_._1671.
- NADH + H+ + 12-methyl-trans-tridec-2-enoyl-ACP → NAD + 12-methyl-tridecanoyl-ACP in the cytosol. 12-methyl-trans-tridec-2-enoyl-ACP:NAD+ oxidoreductase (A-specific) (EC 1.3.1.0), encoded by 1590_._232_._peg_._1665.
- Malonyl-acyl-carrierprotein- + 12-methyl-tridecanoyl-ACP → CO2 + ACP + 14-methyl-3-oxo-pentadecanoyl-ACP in the cytosol. 12-methyl-tridecanoyl-ACP:malonyl-[acyl-carrier-protein] C-acyltransferase (decarboxylating) (EC 2.3.1.0), encoded by (1590_._232_._peg_._1475 or 1590_._232_._peg_._1675) and 1590_._232_._peg_._1671.
- Protein serine ⇌ [Protein]-D-serine in the cytosol. [Protein]-L-serine epimerase (EC 5.1.1.16), encoded by 1590_._232_._peg_._284.
- ADP + ribose-5-phosphate ⇌ Phosphate + ADPribose in the cytosol. ADP:D-ribose-5-phosphate adenylyltransferase (EC 2.7.7.35), encoded by 1590_._232_._peg_._1222 or 1590_._232_._peg_._2492.
- CMP-N-acetylneuraminate + alpha-N-Acetylneuraminyl-2,3-beta-D-galactosyl-R ⇌ CMP + H+ + alpha-N-Acetylneuraminyl-2,8-alpha-N-acetylneuraminyl-2,3-beta-D- galactosyl-R in the cytosol. CMP-N-acetylneuraminate:alpha-N-acetylneuraminyl-2,3-beta-D-galactoside alpha-2,8-N-acetylneuraminyltransferase (EC 2.4.99.8), encoded by 1590_._232_._peg_._1737.
- 24 UDP-glucose + Isohexadecanoyllipoteichoic acid (n=24), linked, unsubstituted ⇌ 24 UDP + Isohexadecanoyllipoteichoic acid (n=24), linked, glucose substituted in the cytosol. isohexadecanoyl-lipoteichoic acid synthesis (n=24), linked, glucose substituted (EC 2.4.1.52), encoded by 1590_._232_._peg_._2408 or 1590_._232_._peg_._509 or 1590_._232_._peg_._510 or 1590_._232_._peg_._511.
- 3-Lysolecithin ⇌ 2-Lysolecithin in the cytosol. Lysolecithin 2,3-acylmutase (EC 5.4.1.1), encoded by 1590_._232_._peg_._1123.
- ADP + beta-L-Aldose 1-phosphate ⇌ Phosphate + H+ + ADP-aldose in the cytosol. ADP:alpha-D-aldose-1-phosphate adenylyltransferase (EC 2.7.7.36), encoded by 1590_._232_._peg_._559.
- CTP + 1,2-diisopentadecanoyl-sn-glycerol 3-phosphate ⇌ PPi + H+ + CDP-1,2-diisopentadecanoylglycerol in the cytosol. isopentadecanoyl-phosphatidate cytidylyltransferase (EC 2.7.7.41), encoded by 1590_._232_._peg_._668.
- NAD + Dihydrolipoamide ⇌ NADH + H+ + Lipoamide in the cytosol. Dihydrolipoamide:NAD+ oxidoreductase (EC 1.8.1.4), encoded by 1590_._232_._peg_._751.
- 2-Oxoglutarate + H+ + Lipoamide ⇌ CO2 + S-Succinyldihydrolipoamide in the cytosol. 2-oxoglutarate:[dihydrolipoyllysine-residue succinyltransferase]-lipoyllysine 2-oxidoreductase (decarboxylating, acceptor-succinylating) (EC 1.2.4.2), encoded by 1590_._232_._peg_._2671.
- H2O + cellobiose 6-phoshate → D-Glucose + D-glucose-6-phosphate in the cytosol. 6-phospho-beta-D-glucosyl-(1->4)-D-glucose 6-phosphoglucohydrolase (EC 3.2.1.86), encoded by (1590_._232_._peg_._1334 or 1590_._232_._peg_._1945 or 1590_._232_._peg_._2176 or 1590_._232_._peg_._2177) or (1590_._232_._peg_._1334 or 1590_._232_._peg_._1945 or 1590_._232_._peg_._2176 or 1590_._232_._peg_._2177).
- NADH + H+ + 8-methyl-trans-non-2-enoyl-ACP → NAD + 8-methyl-nonanoyl-ACP in the cytosol. 8-methyl-trans-non-2-enoyl-ACP:NAD+ oxidoreductase (A-specific) (EC 1.3.1.0), encoded by 1590_._232_._peg_._1665.
- Malonyl-acyl-carrierprotein- + 8-methyl-nonanoyl-ACP → CO2 + ACP + 10-methyl-3-oxo-undecanoyl-ACP in the cytosol. 8-methyl-nonanoyl-ACP:malonyl-[acyl-carrier-protein] C-acyltransferase (decarboxylating) (EC 2.3.1.0), encoded by (1590_._232_._peg_._1475 or 1590_._232_._peg_._1675) and 1590_._232_._peg_._1671.
- ATP + NH3 + Undecaprenyl-diphospho-N-acetylmuramoyl--N-acetylglucosamine-L-ala-D-glu-meso-2-6-diaminopimeloyl-D-ala-D-ala → ADP + Phosphate + H+ + Undecaprenyl-diphospho-N-acetylmuramoyl-(N-acetylglucosamine)-L-alanyl-D-glutaminyl-meso-2,6-diaminopimeloyl-D-alanyl-D-alanine in the cytosol. Undecaprenyl-diphospho-N-acetylmuramoyl-(N-acetylglucosamine)- (EC 6.3.1.2), encoded by 1590_._232_._peg_._1756 or 1590_._232_._peg_._2823.
- 45 CDPglycerol + N-Acetyl-beta-D-mannosaminyl-1,4-N-acetyl-D- glucosaminyldiphosphoundecaprenol ⇌ 45 CMP + 45 H+ + Prenol-45n teichoic acid in the cytosol. CDP-glycerol:poly(glycerophosphate) glycerophosphotransferase (EC 2.7.8.12), encoded by 1590_._232_._peg_._1220.
- 45 UDP-glucose + Prenol-45n teichoic acid ⇌ 45 UDP + Prenol-45n teichoic acid-glucose substituted in the cytosol. Poly(glycerol-phosphate) alpha-glucosyltransferase (EC 2.4.1.52), encoded by 1590_._232_._peg_._2408 or 1590_._232_._peg_._509 or 1590_._232_._peg_._510 or 1590_._232_._peg_._511.
- 45 ATP + 45 D-Alanine + Prenol-45n teichoic acid → 45 PPi + 45 AMP + 90 H+ + Prenol-45n teichoic acid-alanine substituted in the cytosol. D-alanine-poly(phosphoribitol) ligase (EC 6.1.1.13), encoded by 1590_._232_._peg_._695 and 1590_._232_._peg_._696 and 1590_._232_._peg_._698.
- AMP + Triphosphate ⇌ ADP + PPi in the cytosol. adenylate kinase (Inorganic triphosphate), encoded by 1590_._232_._peg_._354.
- H2O + 5-Hydroxyisourate → CO2 + H+ + Allantoin in the cytosol. rxn04133, no gene assigned.
- H2O + Acetamide → NH3 + Acetate in the cytosol. Acetamide amidohydrolase (EC 3.5.1.4), encoded by 1590_._232_._peg_._1982.
- H2O2 + trdrd → 2 H2O + trdox in the cytosol. hydrogen peroxide reductase (thioredoxin) (EC 1.11.1.-), encoded by Thioredoxin or Thioredoxin or Thioredoxin.
- NADH + H+ + trans-Octodec-2-enoyl-ACP → NAD + Octodecanoyl-ACP in the cytosol. trans-Octodec-2-enoyl-ACP:NAD+ oxidoreductase (A-specific) (EC 1.3.1.0), encoded by 1590_._232_._peg_._1665.
- CMP-N-acetylneuraminate + GM1 ⇌ CMP + H+ + GD1b in the cytosol. rxn06759 (EC 2.4.99.8), encoded by 1590_._232_._peg_._1737.
- CTP + 1,2-ditetradecanoyl-sn-glycerol 3-phosphate ⇌ PPi + H+ + CDP-1,2-ditetradecanoylglycerol in the cytosol. CDP-diacylglycerol synthetase (n-C14:0) (EC 2.7.7.41), encoded by 1590_._232_._peg_._668.
- 2-Dehydropantoate ⇌ Formaldehyde + 3-Methyl-2-oxobutanoate in the cytosol. 2-dehydropantoate formaldehyde-lyase (3-methyl-2-oxobutanoate-forming) (EC 2.1.2.11, 4.1.2.12), encoded by 1590_._232_._peg_._2228.
- NAD + Formaldehyde + Mycothiol ⇌ NADH + H+ + S-Formylmycothiol in the cytosol. formaldehyde:NAD+ oxidoreductase (mycothiol-formylating) (EC 1.2.1.-, 1.2.1.66), encoded by 1590_._232_._peg_._5.
- H2O + Aryl dialkyl phosphate ⇌ H+ + Phenol + Dialkyl phosphate in the cytosol. rxn11584 (EC 3.1.8.1), encoded by 1590_._232_._peg_._1029.
- H+ + ocdca + Glycerophosphoglycerol → H2O + 1-Acyl-sn-glycero-3-phosphoglycerol octadecanoyl in the cytosol. Lysophospholipase L1 (2-acylglycerophosphoglycerol, n-C18:0) (periplasm) (EC 3.1.1.5), no gene assigned.
- H+ + ocdca + 1-Acyl-sn-glycero-3-phosphoglycerol octadecanoyl → H2O + Phosphatidylglycerol dioctadecanoyl in the cytosol. Phospholipase A2 (phosphatidylglycerol, n-C18:0) (periplasm) (EC 3.1.1.4), no gene assigned.
- 2 Phosphatidylglycerol dioctadecanoyl → Glycerol + Stearoylcardiolipin (B. subtilis) in the cytosol. stearoyl-cardiolipin synthase, no gene assigned.
- O2 + 2-Octaprenyl-6-methoxyphenol → H2O + 2-Octaprenyl-6-methoxy-1,4-benzoquinone in the cytosol. 2-octaprenyl-6-methoxyphenol hydroxylase, no gene assigned.
- H+ + Glycerophosphoethanolamine + ocdca → H2O + 2-Acyl-sn-glycero-3-phosphoethanolamine (n-C18:0) in the cytosol. Lysophospholipase L2 (2-acylglycerophosphoethanolamine, n-C18:0) (EC 3.1.1.5), no gene assigned.
- H+ + ocdca + 2-Acyl-sn-glycero-3-phosphoethanolamine (n-C18:0) → H2O + phosphatidylethanolamine dioctadecanoyl in the cytosol. Phospholipase A1 (phosphatidylethanolamine, n-C18:0) (periplasm) (EC 3.1.1.32), no gene assigned.
- O2 + 2 2-Octaprenylphenol → 2 2-Octaprenyl-6-hydroxyphenol in the cytosol. 2-octaprenylphenol hydroxylase, no gene assigned.
- H2O + Adenosine 3-5-bisphosphate → Phosphate + AMP in the cytosol. Adenosine 3',5'-bisphosphate 3'-phosphohydrolase (EC 3.1.3.7), no gene assigned.
- H2O + 30 UDP-glucose + 30 UDP-N-acetyl-D-galactosamine → 30 UDP + 30 H+ + 30 UMP + tcam in the cytosol. TECA4S, no gene assigned.
- S-Adenosyl-L-methionine + Tetrahydropteroyltri-L-glutamate → S-Adenosyl-homocysteine + H+ + 5-Methyltetrahydropteroyltri-L-glutamate in the cytosol. Methyltransferase (EC 2.1.1.-), encoded by 1590_._232_._peg_._2792 or 1590_._232_._peg_._556.
- S-Adenosyl-L-methionine + Phospholipid olefinic fatty acid ⇌ S-Adenosyl-homocysteine + H+ + Phospholipid methylene fatty acid in the cytosol. S-Adenosyl-L-methionine:unsaturated-phospholipid methyltransferase (methenylating) (EC 2.1.1.16), encoded by 1590_._232_._peg_._1358.
- S-Adenosyl-homocysteine + H+ + Menaquinone 7 → S-Adenosyl-L-methionine + 2dmmq7 in the cytosol. S-adenosylmethione:2-demthylmenaquinone methyltransferase (menaquinone 7), no gene assigned.
- NADH + CO2 + PPi + H+ + 2dmmq7 → NAD + 1-4-Dihydroxy-2-naphthoate + all-trans-Heptaprenyl diphosphate in the cytosol. 1,4-dihydroxy-2-naphthoate octaprenyltransferase, no gene assigned.
- ADP + Glucose-1-phosphate ⇌ Phosphate + ADPglucose in the cytosol. ADP:alpha-D-aldose-1-phosphate adenylyltransferase (EC 2.7.7.36), encoded by 1590_._232_._peg_._559.
- ADPglucose + glycogen(n-1) ⇌ ADP + Glycogen in the cytosol. glycogen synthase (ADPGlc) (EC 2.4.1.21), encoded by 1590_._232_._peg_._2556.
- Phosphate + Glycogen ⇌ Glucose-1-phosphate + glycogen(n-1) in the cytosol. 1,4-alpha-glucan-branching enzyme, encoded by 1590_._232_._peg_._2555.
- ATP + H2CO3 + Holo-[carboxylase] ⇌ ADP + Phosphate + H+ + Carboxybiotin-carboxyl-carrier protein in the cytosol. biotin-carboxyl-carrier-protein:carbon-dioxide ligase (ADP-forming) (EC 6.3.4.14), encoded by (1590_._232_._peg_._1152 or 1590_._232_._peg_._1545) and (1590_._232_._peg_._1477 or 1590_._232_._peg_._1668).
- Acetyl-CoA + Carboxybiotin-carboxyl-carrier protein → Malonyl-CoA + Holo-[carboxylase] in the cytosol. Acetyl-CoA:carbon-dioxide ligase (ADP-forming) (EC 6.4.1.2), encoded by (1590_._232_._peg_._1478 or 1590_._232_._peg_._1667) and (1590_._232_._peg_._1479 or 1590_._232_._peg_._1666).